One subsystem of Clostridium_sp__ASF356_SEED_model (gregmedlock/bagm), a genome-scale metabolic model of Clostridium sp. MD294: 9 reactions and 5 genes.
The model file names no subsystems; reactions are grouped by the subsystem or pathway that their identifiers have in BiGG, VMH, KEGG or MetaCyc, so a group may be only a fragment of its pathway.

1. D-erythrose 4-phosphate:NAD+ oxidoreductase, EC 1.2.1.72
   H2O + NAD + D-Erythrose4-phosphate → NADH + 2 H+ + 4-Phosphoerythronate  (cytosol_0)
   Genes: fig|97138.36.peg.1265

2. NAD-dependent threonine 4-phosphate dehydrogenase, EC 1.1.1.262
   NAD + 4-(Phosphonooxy)-threonine ⇌ NADH + H+ + 2-Amino-3-oxo-4-phosphonooxybutyrate  (cytosol_0)
   Genes: fig|97138.36.peg.1976 or fig|97138.36.peg.1976

3. rxn05116
   H+ + 2-Amino-3-oxo-4-phosphonooxybutyrate → CO2 + 3-Amino-2-oxopropyl phosphate  (cytosol_0)
   Genes: fig|97138.36.peg.1976

4. ATP:pyridoxal 5'-phosphotransferase, EC 2.7.1.35
   ATP + Pyridoxal ⇌ ADP + Pyridoxal phosphate + H+  (cytosol_0)
   Genes: fig|97138.36.peg.1727

5. O-Phospho-4-hydroxy-L-threonine phospho-lyase (adding water), EC 4.2.3.1
   H2O + 4-(Phosphonooxy)-threonine → Phosphate + 4-Hydroxy-L-threonine  (cytosol_0)
   Genes: fig|97138.36.peg.2150

6. ATP pyridoxine 5 phosphotransferase, EC 2.7.1.-, 2.7.1.35
   ATP + Pyridoxol ⇌ ADP + H+ + Pyridoxine phosphate  (cytosol_0)
   Genes: fig|97138.36.peg.1727

7. ATP:pyridoxal 5'-phosphotransferase, EC 2.7.1.35
   ATP + PM ⇌ ADP + H+ + Pyridoxamine phosphate  (cytosol_0)
   Genes: fig|97138.36.peg.1727

8. O-Phospho-4-hydroxy-L-threonine:2-oxoglutarate aminotransferase, EC 2.6.1.52
   2-Oxoglutarate + 4-(Phosphonooxy)-threonine ⇌ L-Glutamate + 2-Oxo-3-hydroxy-4-phosphobutanoate  (cytosol_0)
   Genes: fig|97138.36.peg.2577

9. Pyridoxal 5 phosphate synthase
   Glyceraldehyde3-phosphate + D-Ribulose5-phosphate + L-Glutamine → Pyridoxal phosphate + 3 H2O + L-Glutamate + Phosphate + H+  (cytosol_0)
   Genes: unknown gene

Genes: fig|97138.36.peg.1265, fig|97138.36.peg.1976, fig|97138.36.peg.1727, fig|97138.36.peg.2150, fig|97138.36.peg.2577

Subsystem: Vitamin B6 metabolism